A KEGG organism pathway
Organism: Herbaspirillum seropedicae Z67 (Prokaryotes > Bacteria > Betaproteobacteria > Herbaspirillum)
The steps and any description are KEGG's general ones. This genome's genes are matched to them by orthology.

## Genes
- ACP92_13950: single-stranded DNA exonuclease [K07462; EC 3.1.-.-]
- ACP92_19775: single-stranded DNA-binding protein [K03111]
- ACP92_09655: DNA recombination protein RecO [K03584]
- recR (ACP92_18335): recombination protein RecR [K06187]
- recA (ACP92_03270): recombinase A [K03553]
- ACP92_02260: DNA polymerase I [K02335; EC 2.7.7.7]
- ACP92_02090: ATP-dependent DNA helicase RuvA [K03550]
- ACP92_02095: ATP-dependent DNA helicase RuvB [K03551; EC 5.6.2.4]
- ACP92_02080: Holliday junction resolvase [K01159; EC 3.1.21.10]
- ACP92_06160: ATP-dependent DNA helicase RecG [K03655; EC 5.6.2.4]
- dnaE (ACP92_17805): DNA polymerase III subunit alpha [K02337; EC 2.7.7.7]
- ACP92_00010: DNA polymerase III subunit beta [K02338; EC 2.7.7.7]
- ACP92_18350: DNA polymerase III subunit gamma/tau [K02343; EC 2.7.7.7]
- ACP92_02970: DNA polymerase III subunit delta [K02340; EC 2.7.7.7]
- ACP92_13010: DNA polymerase III subunit delta' [K02341; EC 2.7.7.7]
- ACP92_17085: DNA polymerase III subunit epsilon [K02342; EC 2.7.7.7]
- ACP92_07275: DNA polymerase III subunit chi [K02339; EC 2.7.7.7]
- ACP92_21755: primosomal protein N' [K04066; EC 5.6.2.4]
- ACP92_10365: primosomal protein N [K02686]

This pathway is Homologous recombination - Herbaspirillum seropedicae Z67.
KEGG pathway hsz03440
Class: Genetic Information Processing > Replication and repair

Homologous recombination (HR) is essential for the accurate repair of DNA double-strand breaks (DSBs), potentially lethal lesions. HR takes place in the late S-G2 phase of the cell cycle and involves the generation of a single-stranded region of DNA, followed by strand invasion, formation of a Holliday junction, DNA synthesis using the intact strand as a template, branch migration and resolution. It is investigated that RecA/Rad51 family proteins play a central role. The breast cancer susceptibility protein Brca2 and the RecQ helicase BLM (Bloom syndrome mutated) are tumor suppressors that maintain genome integrity, at least in part, through HR.
